One subsystem of C_acetobutylicum (DriesClose/Validation-PaRMMoSaHN), a genome-scale metabolic model of an organism or community that the file does not name: 42 reactions and 16 genes.

- D-Glucose + ATP => H+ + ADP + D-glucose-6-phosphate in the cytosol. ATP:D-glucose 6-phosphotransferase (EC 2.7.1.1, 2.7.1.2), encoded by BCPNCO_13295.
- D-glucose-6-phosphate <=> D-fructose-6-phosphate in the cytosol. D-glucose-6-phosphate aldose-ketose-isomerase (EC 5.3.1.9), encoded by BCPNCO_13750.
- ATP + D-fructose-6-phosphate => H+ + ADP + D-fructose-1,6-bisphosphate in the cytosol. ATP:D-fructose-6-phosphate 1-phosphotransferase (EC 2.7.1.11), encoded by BCPNCO_02825.
- D-fructose-1,6-bisphosphate <=> Glycerone-phosphate + Glyceraldehyde3-phosphate in the cytosol. D-fructose-1,6-bisphosphate D-glyceraldehyde-3-phosphate-lyase (glycerone-phosphate-forming) (EC 4.1.2.13, 4.1.2.7), encoded by BCPNCO_04390 or BCPNCO_15090 or BCPNCO_19440.
- Glyceraldehyde3-phosphate <=> Glycerone-phosphate in the cytosol. D-glyceraldehyde-3-phosphate aldose-ketose-isomerase (EC 5.3.1.1), encoded by BCPNCO_03805.
- Sedoheptulose 1,7-bisphosphate <=> Glycerone-phosphate + D-Erythrose4-phosphate in the cytosol. Sedoheptulose 1,7-bisphosphate D-glyceraldehyde-3-phosphate-lyase (EC 4.1.2.13, 4.1.2.7), encoded by BCPNCO_04390 or BCPNCO_15090 or BCPNCO_19440.
- D-fructose-1-phosphate <=> Glycerone-phosphate + D-Glyceraldehyde in the cytosol. D-Fructose 1-phosphate D-glyceraldehyde-3-phosphate-lyase (EC 4.1.2.13, 4.1.2.7), encoded by BCPNCO_04390 or BCPNCO_15090 or BCPNCO_19440.
- 1,6-di-O-phosphonato-beta-D-fructofuranose <=> Glycerone-phosphate + Glyceraldehyde3-phosphate in the cytosol. beta-D-fructose-1,6-bisphosphate D-glyceraldehyde-3-phosphate-lyase (glycerone-phosphate-forming) (EC 4.1.2.13, 4.1.2.7), encoded by BCPNCO_04390 or BCPNCO_15090 or BCPNCO_19440.
- Phosphate + NAD + Glyceraldehyde3-phosphate <=> H+ + NADH + 1,3-Bisphospho-D-glycerate in the cytosol. D-Glyceraldehyde-3-phosphate:NAD+ oxidoreductase(phosphorylating) (EC 1.2.1.12), encoded by BCPNCO_03795.
- 3-Phosphoglycerate + ATP <=> ADP + 1,3-Bisphospho-D-glycerate in the cytosol. ATP:3-phospho-D-glycerate 1-phosphotransferase (EC 2.7.2.3), encoded by BCPNCO_03800.
- CTP + D-fructose-6-phosphate => H+ + CDP + D-fructose-1,6-bisphosphate in the cytosol. CTP:D-fructose-6-phosphate 1-phosphotransferase (EC 2.7.1.11), encoded by BCPNCO_02825.
- H+ + Phosphoenolpyruvate + CDP => Pyruvate + CTP in the cytosol. CTP:pyruvate 2-O-phosphotransferase (EC 2.7.1.40), encoded by BCPNCO_02830 or BCPNCO_05470.
- CTP + Sedoheptulose7-phosphate => H+ + CDP + Sedoheptulose 1,7-bisphosphate in the cytosol. CTP:Sedoheptulose 7-phosphate 1-phosphotransferase (EC 2.7.1.11), encoded by BCPNCO_02825.
- CTP + D-Tagatose 6-phosphate => H+ + CDP + D-Tagatose 1,6-biphosphate in the cytosol. CTP:D-Tagatose 6-phosphate 1-phosphotransferase (EC 2.7.1.11), encoded by BCPNCO_02825.
- CTP + 6-O-phosphonato-beta-D-fructofuranose => H+ + CDP + 1,6-di-O-phosphonato-beta-D-fructofuranose in the cytosol. CTP:D-fructose-6-phosphate 1-phosphotransferase (EC 2.7.1.11), encoded by BCPNCO_02825.
- UTP + D-fructose-6-phosphate => H+ + UDP + D-fructose-1,6-bisphosphate in the cytosol. UTP:D-fructose-6-phosphate 1-phosphotransferase (EC 2.7.1.11), encoded by BCPNCO_02825.
- ITP + D-fructose-6-phosphate => H+ + IDP + D-fructose-1,6-bisphosphate in the cytosol. ITP:D-fructose-6-phosphate 1-phosphotransferase (EC 2.7.1.11), encoded by BCPNCO_02825.
- H+ + Phosphoenolpyruvate + IDP => Pyruvate + ITP in the cytosol. ITP:pyruvate 2-O-phosphotransferase (EC 2.7.1.40), encoded by BCPNCO_02830 or BCPNCO_05470.
- ITP + Sedoheptulose7-phosphate => H+ + IDP + Sedoheptulose 1,7-bisphosphate in the cytosol. ITP:Sedoheptulose 7-phosphate 1-phosphotransferase (EC 2.7.1.11), encoded by BCPNCO_02825.
- ITP + D-Tagatose 6-phosphate => H+ + IDP + D-Tagatose 1,6-biphosphate in the cytosol. ITP:D-Tagatose 6-phosphate 1-phosphotransferase (EC 2.7.1.11), encoded by BCPNCO_02825.
- ITP + 6-O-phosphonato-beta-D-fructofuranose => H+ + IDP + 1,6-di-O-phosphonato-beta-D-fructofuranose in the cytosol. ITP:D-fructose-6-phosphate 1-phosphotransferase (EC 2.7.1.11), encoded by BCPNCO_02825.
- beta-D-Glucose 6-phosphate <=> D-fructose-6-phosphate in the cytosol. beta-D-Glucose 6-phosphate ketol-isomerase (EC 5.3.1.9), encoded by BCPNCO_13750.
- D-glucose-6-phosphate <=> beta-D-Glucose 6-phosphate in the cytosol. alpha-D-Glucose 6-phosphate ketol-isomerase (EC 5.3.1.9), encoded by BCPNCO_13750.
- 2-Phospho-D-glycerate <=> H2O + Phosphoenolpyruvate in the cytosol. 2-phospho-D-glycerate hydro-lyase (phosphoenolpyruvate-forming) (EC 4.2.1.11), encoded by BCPNCO_03815.
- H+ + ADP + Phosphoenolpyruvate => Pyruvate + ATP in the cytosol. ATP:pyruvate 2-O-phosphotransferase (EC 2.7.1.40), encoded by BCPNCO_02830 or BCPNCO_05470.
- H+ + Phosphoenolpyruvate + GDP => Pyruvate + GTP in the cytosol. GTP:pyruvate 2-O-phosphotransferase (EC 2.7.1.40), encoded by BCPNCO_02830 or BCPNCO_05470.
- H+ + UDP + Phosphoenolpyruvate => Pyruvate + UTP in the cytosol. UTP:pyruvate 2-O-phosphotransferase (EC 2.7.1.40), encoded by BCPNCO_02830 or BCPNCO_05470.
- UTP + Sedoheptulose7-phosphate => H+ + UDP + Sedoheptulose 1,7-bisphosphate in the cytosol. UTP:Sedoheptulose 7-phosphate 1-phosphotransferase (EC 2.7.1.11), encoded by BCPNCO_02825.
- UTP + D-Tagatose 6-phosphate => H+ + UDP + D-Tagatose 1,6-biphosphate in the cytosol. UTP:D-Tagatose 6-phosphate 1-phosphotransferase (EC 2.7.1.11), encoded by BCPNCO_02825.
- UTP + 6-O-phosphonato-beta-D-fructofuranose => H+ + UDP + 1,6-di-O-phosphonato-beta-D-fructofuranose in the cytosol. UTP:D-fructose-6-phosphate 1-phosphotransferase (EC 2.7.1.11), encoded by BCPNCO_02825.
- H+ + Phosphoenolpyruvate + dADP => Pyruvate + dATP in the cytosol. dATP:pyruvate 2-O-phosphotransferase (EC 2.7.1.40), encoded by BCPNCO_02830 or BCPNCO_05470.
- H+ + Phosphoenolpyruvate + dGDP => Pyruvate + dGTP in the cytosol. dGTP:pyruvate 2-O-phosphotransferase (EC 2.7.1.40), encoded by BCPNCO_02830 or BCPNCO_05470.
- H+ + Phosphoenolpyruvate + NDP => Pyruvate + NTP in the cytosol. NTP:pyruvate O2-phosphotransferase (EC 2.7.1.40), encoded by BCPNCO_02830 or BCPNCO_05470.
- H2O + DPG => Phosphate + 2 H+ + 3-Phosphoglycerate in the cytosol. 2,3-bisphospho-D-glycerate 2-phosphohydrolase (EC 5.4.2.11, 3.1.3.13), encoded by BCPNCO_14045.
- 2-Phospho-D-glycerate <=> 3-Phosphoglycerate in the cytosol. 2-Phospho-D-glycerate 2,3-phosphomutase (EC 5.4.2.12), encoded by BCPNCO_03810 or BCPNCO_14045.
- beta-D-Glucose + ATP => H+ + ADP + beta-D-Glucose 6-phosphate in the cytosol. ATP:beta-D-glucose 6-phosphotransferase (EC 2.7.1.1, 2.7.1.2), encoded by BCPNCO_13295.
- ATP + Sedoheptulose7-phosphate => H+ + ADP + Sedoheptulose 1,7-bisphosphate in the cytosol. ATP:Sedoheptulose 7-phosphate 1-phosphotransferase (EC 2.7.1.11), encoded by BCPNCO_02825.
- ATP + D-Tagatose 6-phosphate => H+ + ADP + D-Tagatose 1,6-biphosphate in the cytosol. ATP:D-tagatose-6-phosphate 1-phosphotransferase (EC 2.7.1.11), encoded by BCPNCO_01315 or BCPNCO_02825 or BCPNCO_15085.
- 3-Phospho-D-erythronate <=> H2O + Phosphoenol-4-deoxy-3-tetrulosonate in the cytosol. 3-Phospho-D-erythronate hydro-lyase (EC 4.2.1.11), encoded by BCPNCO_03815.
- ATP + ALPHA-D-GLUCOSE => H+ + ADP + 6-O-phosphonato-alpha-D-glucopyranose in the cytosol. ATP:alpha-D-glucose 6-phosphotransferase (EC 2.7.1.1, 2.7.1.2), encoded by BCPNCO_13295.
- 6-O-phosphonato-alpha-D-glucopyranose <=> 6-O-phosphonato-beta-D-fructofuranose in the cytosol. alpha-D-Glucose 6-phosphate ketol-isomerase (EC 5.3.1.9), encoded by BCPNCO_13750.
- ATP + 6-O-phosphonato-beta-D-fructofuranose => H+ + ADP + 1,6-di-O-phosphonato-beta-D-fructofuranose in the cytosol. ATP:D-fructose-6-phosphate 1-phosphotransferase (EC 2.7.1.11), encoded by BCPNCO_02825.

Genes: BCPNCO_02830, BCPNCO_05470, BCPNCO_13295, BCPNCO_03815, BCPNCO_02825, BCPNCO_13750, BCPNCO_03805, BCPNCO_03795, BCPNCO_04390, BCPNCO_15090, BCPNCO_19440, BCPNCO_03800, BCPNCO_14045, BCPNCO_03810, BCPNCO_01315, BCPNCO_15085

Subsystem: glycolysis III (from glucose)